AGORA2 Escherichia coli BCE008 MS 13: Miscellaneous
Organism: Escherichia coli BCE008 MS 13
15 reactions and 28 genes.

1. ADP:alpha-D-aldose-1-phosphate adenylyltransferase (AAPAT)
   ADP + beta-L-Aldose 1-phosphate <=> ADP-aldose + phosphate  (cytosol)
   Genes: WP_001090361.1

2. Amide hydrolase (AMDH)
   Amide + H2O <=> R total + Ammonium  (cytosol)
   Genes: ECBCE008MS13_RS01625 or WP_001301272.1

3. cyclic 2,3-diphosphoglycerate synthase (CSDPGS)
   2,3-bisphosphonato-D-glycerate(5-) + ATP + H+ <=> ADP + Cyclic 2,3-bisphospho-D-glycerate + phosphate  (cytosol)
   Genes: WP_001219242.1 or ECBCE008MS13_RS07905

4. D-Glyceraldehyde 3-phosphate phosphatase (GLYALDPP)
   L-arginine + Glyceraldehyde 3-phosphate <=> H+ + L-N2-(2-Carboxyethyl)arginine + phosphate  (cytosol)
   Genes: WP_000357259.1 or ECBCE008MS13_RS05700

5. Carboxylic Acid Dissociation (H2CO3D), EC 4.2.1.1
   CO2 + H2O <=> H+ + Bicarbonate  (cytosol)
   Genes: ECBCE008MS13_RS22080 or WP_000651599.1 or WP_001408391.1 or ECBCE008MS13_RS21315

6. Peptidylproline Cis-Trans-Isomerase (HMR_9492), EC 5.2.1.8
   Peptidylproline-(Omega=0) <=> Peptidylproline-(Omega=180)  (cytosol)
   Genes: WP_000861334.1

7. S-Adenosyl-L-Methionine:2- (3-Carboxy-3-Aminopropyl)-L-Histidine Methyltransferase (HMR_9549), EC 2.1.1.98
   Peptide-2-[3-Carboxy-3-(Methylammonio)Propyl]-L-Histidine + S-Adenosyl-L-homocysteine + H+ <=> Peptide-2-(3-Carboxy-3-Aminopropyl)-L-Histidine + S-Adenosyl-L-methionine  (cytosol)
   Genes: WP_000068701.1

8. alcohol:NAD+ oxidoreductase (OHNADOR)
   2-Hydroxymethylnaphthalene + NAD+ <=> 2-Naphthaldehyde + H+ + NADH  (cytosol)
   Genes: ECBCE008MS13_RS15690 or ECBCE008MS13_RS00105 or ECBCE008MS13_RS03775 or ECBCE008MS13_RS21375 or ECBCE008MS13_RS16890 or WP_001058802.1 or WP_000855625.1

9. alcohol:NAD+ oxidoreductase (OHOR)
   1-Hydroxymethylnaphthalene + NAD+ <=> 1-Naphthaldehyde + H+ + NADH  (cytosol)
   Genes: ECBCE008MS13_RS03775 or ECBCE008MS13_RS15690 or ECBCE008MS13_RS00105 or WP_000855625.1 or WP_001058802.1 or ECBCE008MS13_RS16890 or ECBCE008MS13_RS21375

10. Orthophosphoric-monoester phosphohydrolase (alkaline optimum) (OPMEPH)
   H2O + Phosphate monoester <=> H+ + alcohol + phosphate  (cytosol)
   Genes: WP_000985541.1

11. NAD+:peptide-diphthamide N-(ADP-D-ribosyl)transferase (PDT)
   NAD+ + Peptide diphthamide <=> H+ + Nicotinamide + Peptide N-(ADP-D-ribosyl)diphthamide  (cytosol)
   Genes: ECBCE008MS13_RS22765 or WP_001412350.1

12. primary_alcohol:NAD+ oxidoreductase (POHNADOR)
   Primary alcohol + NAD+ <=> Aldehyde + H+ + NADH  (cytosol)
   Genes: ECBCE008MS13_RS21375 or ECBCE008MS13_RS16890 or WP_001058802.1 or WP_000855625.1 or ECBCE008MS13_RS15690 or ECBCE008MS13_RS00105 or ECBCE008MS13_RS03775

13. [Acetyl-CoA carboxylase] phosphate phosphohydrolase (PPH)
   [Acetyl-CoA carboxylase] phosphate + H2O <=> [Acetyl-CoA carboxylase] + H+ + phosphate  (cytosol)
   Genes: WP_000482891.1 or WP_000057871.1

14. Peroxidase (Multiple Substrates) (PRDX), EC 1.11.1.21, 1.11.1.6, 1.11.1.7
   Hydrogen peroxide + methanol => formaldehyde + 2 H2O  (cytosol)
   Genes: (ECBCE008MS13_RS01705 or ECBCE008MS13_RS13895) or (ECBCE008MS13_RS01705 or WP_001199463.1)

15. Secondary_alcohol:NAD+ oxidoreductase (SOHOR)
   Secondary alcohol + NAD+ <=> H+ + Ketone + NADH  (cytosol)
   Genes: ECBCE008MS13_RS00105 or ECBCE008MS13_RS15690 or ECBCE008MS13_RS03775 or ECBCE008MS13_RS21375 or ECBCE008MS13_RS16890 or WP_001058802.1 or WP_000855625.1

Genes: WP_001090361.1, ECBCE008MS13_RS01625, WP_001301272.1, WP_001219242.1, ECBCE008MS13_RS07905, WP_000357259.1, ECBCE008MS13_RS05700, ECBCE008MS13_RS22080, WP_000651599.1, WP_001408391.1, ECBCE008MS13_RS21315, WP_000861334.1, WP_000068701.1, ECBCE008MS13_RS15690, ECBCE008MS13_RS00105, ECBCE008MS13_RS03775, ECBCE008MS13_RS21375, ECBCE008MS13_RS16890, WP_001058802.1, WP_000855625.1, WP_000985541.1, ECBCE008MS13_RS22765, WP_001412350.1, WP_000482891.1, WP_000057871.1, ECBCE008MS13_RS01705, ECBCE008MS13_RS13895, WP_001199463.1